AGORA 1.03 Peptoniphilus harei ACS-146-V-Sch2b: Glycine, serine, alanine, and threonine metabolism
Organism: Peptoniphilus harei ACS-146-V-Sch2b
15 reactions and 16 genes.

1. aspartate kinase, irreversible (ASPKi)
   L-aspartate(1-) + ATP -> 4-Phospho-L-aspartate + ADP  (cytosol)
   Genes: 908338.3.peg.1085 or 908338.3.peg.1461

2. aspartate-semialdehyde dehydrogenase (ASAD), EC 1.2.1.11
   L-Aspartate 4-semialdehyde + Nicotinamide adenine dinucleotide phosphate + hydrogenphosphate <-> 4-Phospho-L-aspartate + proton + Nicotinamide adenine dinucleotide phosphate - reduced  (cytosol)
   Genes: 908338.3.peg.1462

3. glycine cleavage complex (GCCb), EC 2.1.2.10
   S-Aminomethyldihydrolipoylprotein + 5,6,7,8-Tetrahydrofolate -> Dihydrolipolprotein + 5,10-Methylenetetrahydrofolate + Ammonium  (cytosol)
   Genes: (g.3675.peg.288 and unknown gene) or g.3675.peg.1073

4. homoserine dehydrogenase (NADH) (HSDx)
   L-homoserine + Nicotinamide adenine dinucleotide <-> L-Aspartate 4-semialdehyde + proton + Nicotinamide adenine dinucleotide - reduced  (cytosol)
   Genes: 908338.3.peg.1463 or 908338.3.peg.472

5. homoserine dehydrogenase (NADPH) (HSDy), EC 1.1.1.3
   L-homoserine + Nicotinamide adenine dinucleotide phosphate <-> L-Aspartate 4-semialdehyde + proton + Nicotinamide adenine dinucleotide phosphate - reduced  (cytosol)
   Genes: 908338.3.peg.1463 or 908338.3.peg.472

6. homoserine kinase (HSK), EC 2.7.1.39
   ATP + L-homoserine -> ADP + proton + O-phosphonato-L-homoserine(2-)  (cytosol)
   Genes: 908338.3.peg.1464

7. Threonine Synthase (THRS), EC 4.2.3.1
   Water + O-phosphonato-L-homoserine(2-) -> hydrogenphosphate + L-threonine  (cytosol)
   Genes: 908338.3.peg.1464

8. Threonine aldolase (THRAi)
   L-threonine -> acetaldehyde + Glycine  (cytosol)
   Genes: 908338.3.peg.247

9. L-Threonine Deaminase (THRD_L), EC 4.3.1.19
   L-threonine -> 2-Oxobutanoate + Ammonium  (cytosol)
   Genes: 908338.3.peg.1098 or 908338.3.peg.1627

10. 3-Phospho-D-glycerateNAD+ 2-oxidoreductase (PGCDr)
   3-Phospho-D-glycerate + Nicotinamide adenine dinucleotide <-> 3-phosphonatooxypyruvate(3-) + proton + Nicotinamide adenine dinucleotide - reduced  (cytosol)
   Genes: 908338.3.peg.1031 or 908338.3.peg.97

11. Phosphoserine Transaminase (PSERT), EC 2.6.1.52
   3-phosphonatooxypyruvate(3-) + L-glutamate(1-) -> 2-Oxoglutarate + O-Phospho-L-serine  (cytosol)
   Genes: 908338.3.peg.681

12. Phosphoserine Phosphatase (L-Serine) (PSP_L), EC 3.1.3.3
   Water + O-Phospho-L-serine -> hydrogenphosphate + L-serine  (cytosol)

13. serine-pyruvate aminotransferase (SPTc), EC 2.6.1.51
   pyruvate + L-serine <-> L-alanine + 3-hydroxypyruvate  (cytosol)
   Genes: g.3675.peg.1384 and unknown gene

14. glycerate dehydrogenase (GLYD)
   proton + 3-hydroxypyruvate + Nicotinamide adenine dinucleotide - reduced <-> D-glycerate + Nicotinamide adenine dinucleotide  (cytosol)
   Genes: g.3675.peg.492 or g.3675.peg.492 or g.3675.peg.492

15. Glycerate dehydrogenase (NADP) (GLYDy)
   proton + 3-hydroxypyruvate + Nicotinamide adenine dinucleotide phosphate - reduced <-> D-glycerate + Nicotinamide adenine dinucleotide phosphate  (cytosol)
   Genes: g.3675.peg.492 or g.3675.peg.492